Xenobiotics metabolism in Clostridium botulinum E3 str Alaska E43
Subsystem of AGORA2 Clostridium botulinum E3 str Alaska E43, a genome-scale metabolic model of Clostridium botulinum E3 str Alaska E43, version 2.01. It holds 42 reactions and 38 genes.

1. alcophosphamide:NAD+ oxidoreductase
   Aldophosphamide + H+ + NADH ⇌ Alcophosphamide + NAD+  (cytosol)
   Genes: WP_003370020.1 or WP_012451093.1 or WP_012449733.1 or WP_012451539.1 or CLH_RS12980 or CLH_RS13250 or WP_012450046.1 or CLH_RS09640 or CLH_RS08965

2. Blasticidin-S aminohydrolase
   Blasticidin S + H2O + H+ ⇌ Deaminohydroxyblasticidin S + Ammonium  (cytosol)
   Genes: WP_012451187.1

3. 2-carboxybenzaldehyde dehydrogenase
   H2O + NAD+ + o-Formylbenzoic acid ⇌ 2 H+ + NADH + Phthalate  (cytosol)
   Genes: CLH_RS10880 or WP_003370146.1

4. 2-Hydroxy-6-oxo-6-(2-carboxyphenyl)-hexa-2,4-dienoate hydrolase
   2-Hydroxy-6-oxo-6-(2-carboxyphenyl)-hexa-2,4-dienoate + H2O ⇌ H+ + 2-Oxopent-4-enoate + Phthalate  (cytosol)
   Genes: CLH_RS12905

5. 2-Hydroxy-6-oxo-(2-aminophenyl)-hexa-2,4-dienoate benzoylhydrolase
   2-Hydroxy-6-oxo-(2-aminophenyl)-hexa-2,4-dienoate + H2O ⇌ anthranilate + H+ + 2-Oxopent-4-enoate  (cytosol)
   Genes: CLH_RS12905

6. 2-Hydroxy-6-oxo-octa-2,4-dienoate acylhydrolase
   2-Hydroxy-6-oxo-octa-2,4-dienoate + H2O ⇌ H+ + 2-Oxopent-4-enoate + Propionate  (cytosol)
   Genes: CLH_RS12905

7. 2-chloro-2,5-dihydro-5-oxofuran-2-acetate lyase
   H+ + 2,3,5-Trichloro-cis,cis-muconate ⇌ Hydrochloric Acid + 2,5-Dichloro-carboxymethylenebut-2-en-4-olide  (cytosol)
   Genes: WP_012450313.1

8. 3-Chloro-cis,cis-muconate cycloisomerisation
   3-Chloro-cis,cis-muconate + H+ ⇌ Hydrochloric Acid + 4-Carboxymethylenebut-2-en-4-olide  (cytosol)
   Genes: WP_012450313.1

9. 2,5-Dichloro-cis,cis-muconate synthase
   Hydrochloric Acid + trans-2-Chlorodienelactone ⇌ 2,5-Dichloro-cis,cis-muconate + H+  (cytosol)
   Genes: WP_012450313.1

10. Dichloromethane chloride-lyase (chloride-hydrolysing)
   Dichloromethane + H2O ⇌ 2 Hydrochloric Acid + formaldehyde  (cytosol)
   Genes: CLH_RS13830 or WP_012451452.1 or CLH_RS11425 or WP_012450803.1

11. formaldehyde:NAD+ oxidoreductase (mycothiol-formylating)
   formaldehyde + Mycothiol + NAD+ ⇌ H+ + NADH + S-Formylmycothiol  (cytosol)
   Genes: CLH_RS10880 or WP_003370146.1

12. Cyclohexylamine:oxygen oxidoreductase (deaminating)
   Cyclohexylamine + H2O + O2 → Cyclohexanone + Hydrogen peroxide + Ammonium  (cytosol)
   Genes: WP_012451346.1 or CLH_RS13345

13. cyclic-imide amidohydrolase (decyclicizing)
   H2O + 2,5-Pyrroledione ⇌ H+ + Maleamate  (cytosol)
   Genes: WP_012451779.1

14. cis-3-Chloro-2-propene-1-ol:NAD+ oxidoreductase
   cis-3-Chloro-2-propene-1-ol + NAD+ ⇌ cis-3-Chloroallyl aldehyde + H+ + NADH  (cytosol)
   Genes: WP_012449733.1 or WP_012451539.1 or CLH_RS12980 or WP_003370020.1 or WP_012451093.1 or CLH_RS09640 or CLH_RS08965 or WP_012450046.1 or CLH_RS13250

15. Cyromazine hydrolase
   Cyclopropylmelamine + H2O + H+ ⇌ N-Cyclopropylammeline + Ammonium  (cytosol)
   Genes: CLH_RS02315

16. N-Cyclopropylammeline Hydrolase
   N-Cyclopropylammeline + H2O + H+ ⇌ N-Cyclopropylammelide + Ammonium  (cytosol)
   Genes: CLH_RS02315

17. N-Cyclopropylammelide Hydrolase
   N-Cyclopropylammelide + H2O + H+ ⇌ Cyanuric acid + Cyclopropylamine  (cytosol)
   Genes: CLH_RS02315

18. citalopram aldehyde:oxygen oxidoreductase
   Citalopram aldehyde + H2O + O2 → Citalopram propionic acid + Hydrogen peroxide + H+  (cytosol)
   Genes: WP_012450566.1

19. 5,6-dihydro-5-fluorouracil amidohydrolase
   5,6-Dihydro-5-fluorouracil + H2O ⇌ alpha-Fluoro-beta-ureidopropionic acid + H+  (cytosol)
   Genes: CLH_RS12315

20. 5-deoxy-5-fluorocytidine aminohydrolase
   5-Deoxy-5-fluorocytidine + H2O + H+ ⇌ 5-Deoxy-5-fluorouridine + Ammonium  (cytosol)
   Genes: CLH_RS10465

21. 5-fluoromuconolactone lyase (decyclizing)
   2-Fluoro-cis,cis-muconate + H+ ⇌ 5-Fluoromuconolactone  (cytosol)
   Genes: WP_012450313.1

22. 5-fluorouridine monophosphate:diphosphate phospho-alpha-D-ribosyl-transferase
   5-Fluorouracil + H+ + 5-Phospho-alpha-D-ribose 1-diphosphate ⇌ 5-Fluorouridine monophosphate + Diphosphate  (cytosol)
   Genes: WP_003373905.1 or CLH_RS05025

23. 2-hydroxybiphenyl-2-sulfinate sulfohydrolase
   H2O + 2-(2-Hydroxyphenyl)benzenesulfinate ⇌ 2-Hydroxybiphenyl + H+ + Sulfite  (cytosol)
   Genes: CLH_RS00570 or WP_012449487.1 or WP_012449611.1

24. Trichloroethanol:NAD+ Oxidoreductase, EC 1.1.1.1
   Chloral Hydrate + H+ + NADH → Trichloroethanol + H2O + NAD+  (cytosol)
   Genes: WP_003370020.1 or WP_012451093.1 or CLH_RS12980 or WP_012451539.1 or WP_012449733.1 or CLH_RS13250 or WP_012450046.1 or CLH_RS08965 or CLH_RS09640

25. 4-Hydroxymethylsalicylaldehyde: NAD+ Oxidoreductase
   2-Hydroxy-4-hydroxymethyl-benzaldehyde + H2O + NAD+ ⇌ 4-Hydroxymethylsalicylate + 2 H+ + NADH  (cytosol)
   Genes: WP_003370146.1 or CLH_RS10880

26. 1-Hydroxy-2-naphthaldehyde: NAD+ Oxidoreductase
   1-Hydroxy-2-naphthaldehyde + H2O + NAD+ ⇌ 1-Hydroxy-2-naphthoate + 2 H+ + NADH  (cytosol)
   Genes: CLH_RS10880 or WP_003370146.1

27. 4-hydroxy-5-phenyltetrahydro-1,3-oxazin-2-one:NAD+ oxidoreductase
   4-Hydroxy-5-phenyltetrahydro-1,3-oxazin-2-one + NAD+ ⇌ 5-Phenyl-1,3-oxazinane-2,4-dione + H+ + NADH  (cytosol)
   Genes: WP_012449733.1 or WP_012451539.1 or CLH_RS12980 or WP_012451093.1 or WP_003370020.1 or CLH_RS09640 or CLH_RS08965 or CLH_RS13250 or WP_012450046.1

28. 4-Isopropenyl-2-oxy-cyclohexanecarboxyl-CoA Hydrolase
   4-Isopropenyl-2-ketocyclohexane-1-carboxyl-CoA + H2O ⇌ 3-Isopropenylpimelyl-CoA + H+  (cytosol)
   Genes: CLH_RS12905

29. ATP:5-methyldeoxycytidine-5-phosphate phosphotransferase
   ATP + Deoxy-5-methylcytidylate ⇌ 5-Methyldeoxycytidine diphosphate + ADP  (cytosol)
   Genes: WP_003373447.1

30. 3-Methylsalicylaldehyde: NAD+ Oxidoreductase
   H2O + 2-Hydroxy-3-methylbenzaldehyde + NAD+ ⇌ 3-Methylsalicylate + 2 H+ + NADH  (cytosol)
   Genes: CLH_RS10880 or WP_003370146.1

31. 1-Naphthaldehyde: NAD+ Oxidoreductase
   1-Naphthaldehyde + H2O + NAD+ ⇌ alpha-Naphthoic acid + 2 H+ + NADH  (cytosol)
   Genes: WP_003370146.1 or CLH_RS10880

32. 2-Naphthaldehyde: NAD+ Oxidoreductase
   2-Naphthaldehyde + H2O + NAD+ ⇌ beta-Naphthoic acid + 2 H+ + NADH  (cytosol)
   Genes: WP_003370146.1 or CLH_RS10880

33. 6-oxocyclohex-1-ene-1-carbonyl-CoA hydrolase (decyclizing)
   6-Ketoxycyclohex-1-ene-1-carboxyl-CoA + 2 H2O ⇌ 3-Hydroxypimelyl-CoA + H+  (cytosol)
   Genes: CLH_RS12905

34. 6-Oxo-2-hydroxy-7-(4-chlorophenyl)-3,8,8-trichloroocta-2E,4E,7E-trienoate hydrolase
   6-Oxo-2-hydroxy-7-(4-chlorophenyl)-3,8,8-trichloroocta-2E,4E,7E- trienoate + H2O ⇌ 2-(4-Chlorophenyl)-3,3-dichloropropenoate + H+ + 2-Hydroxy-3-chloropenta-2,4-dienoate  (cytosol)
   Genes: CLH_RS12905

35. Penicillin hydrolase
   H2O + Penicillin ⇌ H+ + Penicilloic acid  (cytosol)
   Genes: CLH_RS12315

36. Penicillin G Hydrolase
   H2O + Penicillin G → Benzylpenicilloic acid + H+  (cytosol)
   Genes: CLH_RS12315

37. 2-phenyl-1,3-propanediol monocarbamate:NAD+ oxidoreductase
   2-Phenyl-1,3-propanediol monocarbamate + NAD+ ⇌ 3-Carbamoyl-2-phenylpropionaldehyde + H+ + NADH  (cytosol)
   Genes: WP_003370020.1 or WP_012451093.1 or WP_012449733.1 or WP_012451539.1 or CLH_RS12980 or CLH_RS13250 or WP_012450046.1 or CLH_RS09640 or CLH_RS08965

38. ATP:streptomycin 6-phosphotransferase
   ATP + Streptomycin ⇌ ADP + Streptomycin 6-phosphate  (cytosol)
   Genes: CLH_RS08850 or WP_012451915.1

39. Styrene-oxide isomerase
   Styrene oxide ⇌ phenylacetaldehyde  (cytosol)
   Genes: WP_012449690.1

40. trans-3-Chloro-2-propene-1-ol:NAD+ oxidoreductase
   NAD+ + trans-3-Chloro-2-propene-1-ol ⇌ H+ + NADH + trans-3-Chloroallyl aldehyde  (cytosol)
   Genes: CLH_RS13250 or WP_012450046.1 or CLH_RS08965 or CLH_RS09640 or WP_012451093.1 or WP_003370020.1 or WP_012451539.1 or CLH_RS12980 or WP_012449733.1

41. 6-thioinosine 5-monophosphate:NAD+ oxidoreductase
   6-Thioinosine 5-monophosphate + H2O + NAD+ ⇌ 6-Thioxanthine 5-monophosphate + H+ + NADH  (cytosol)
   Genes: WP_012450374.1

42. ATP:viomycin O-phosphotransferase
   ATP + Viomycin ⇌ ADP + H+ + O-Phosphoviomycin  (cytosol)
   Genes: WP_012449614.1 or CLH_RS04200 or WP_003369820.1

Genes: WP_003370020.1, WP_012451093.1, WP_012449733.1, WP_012451539.1, CLH_RS12980, CLH_RS13250, WP_012450046.1, CLH_RS09640, CLH_RS08965, WP_012451187.1, CLH_RS10880, WP_003370146.1, WP_012450313.1, WP_012451346.1, CLH_RS13345, WP_012451779.1, CLH_RS02315, WP_012450566.1, CLH_RS13830, WP_012451452.1, CLH_RS11425, WP_012450803.1, CLH_RS12315, CLH_RS10465, WP_003373905.1, CLH_RS05025, CLH_RS00570, WP_012449487.1, WP_012449611.1, CLH_RS12905, WP_003373447.1, CLH_RS08850, WP_012451915.1, WP_012449690.1, WP_012450374.1, WP_012449614.1, CLH_RS04200, WP_003369820.1